Glycolysis / Gluconeogenesis in an organism or community that the file does not name
Subsystem of glucose_rbcmqreduced_flat (matthiaskoenig/sbmlsim), a genome-scale metabolic model of an organism or community that the file does not name. It holds 10 reactions.
The model file names no subsystems; reactions are grouped by the subsystem or pathway that their identifiers have in BiGG, VMH, KEGG or MetaCyc, so a group may be only a fragment of its pathway.

1. Glucose 1-phosphate 1,6-phosphomutase, EC 5.4.2.2
   glucose-1 phosphate <-> glucose-6 phosphate  (cytosol)

2. Triosephosphate Isomerase, EC 5.3.1.1
   dihydroxyacetone phosphate <-> glyceraldehyde 3-phosphate  (cytosol)

3. D-Glyceraldehyde-3-phosphate:NAD+ oxidoreductase, EC 1.2.1.12
   glyceraldehyde 3-phosphate + NAD+ + phosphate <-> 13-bisphospho-glycerate + NADH + H+  (cytosol)

4. Phosphoglycerate Kinase, EC 2.7.2.3
   ADP + 13-bisphospho-glycerate <-> ATP + 3-phosphoglycerate  (cytosol)

5. 2-Phospho-D-glycerate 2,3-phosphomutase, EC 5.4.2.1
   3-phosphoglycerate <-> 2-phosphoglycerate  (cytosol)

6. 2-Phospho-D-glycerate hydro-lyase (enolase), EC 4.2.1.11
   2-phosphoglycerate <-> H2O + phosphoenolpyruvate  (cytosol)

7. Pyruvatkinase, EC 2.7.1.40
   phosphoenolpyruvate + ADP + H+ -> pyruvate + ATP  (cytosol)

8. Lactate Dehydrogenase, EC 1.1.1.27
   pyruvate + NADH + H+ <-> lactate + NAD+  (cytosol)

9. PEPCK cyto, EC 4.1.1.32
   GTP + oxaloacetate <-> CO2 + GDP + phosphoenolpyruvate  (cytosol)

10. PEPCK mito, EC 4.1.1.32
   GTP + oxaloacetate <-> CO2 + GDP + phosphoenolpyruvate  (mitochondrion)